iHBEC (MSBIDynamics/HMPV-Host-VBOF): Arginine and proline metabolism
Organism: Homo sapiens
24 reactions and 21 genes.
The model file names no subsystems; reactions are grouped by the subsystem or pathway that their identifiers have in BiGG, VMH, KEGG or MetaCyc, so a group may be only a fragment of its pathway.

- S-Adenosyl-L-methionine + H+ → S-Adenosylmethioninamine + CO2 in the cytosol. Adenosylmethionine decarboxylase (EC 4.1.1.50), encoded by AMD1. Rhea 15982, 15983; KEGG R00178; MetaNetX MNXR95455.
- S-Adenosylmethioninamine + Putrescine → 5-Methylthioadenosine + H+ + Spermidine in the cytosol. Spermidine synthase (EC 2.5.1.16), encoded by SRM. Rhea 12724, 12721; KEGG R01920; MetaNetX MNXR95860.
- 5-Methylthioadenosine + Phosphate → 5-Methylthio-5-deoxy-D-ribose 1-phosphate + Adenine in the cytosol. 5  methylthioadenosine phosphorylase (EC 2.4.2.28), encoded by MTAP. Rhea 11853, 11855; KEGG R01402; MetaNetX MNXR101745.
- 5-Methylthio-5-deoxy-D-ribose 1-phosphate ⇌ 5-Methylthio-5-deoxy-D-ribulose 1-phosphate in the cytosol. 5-methylthioribose-1-phosphate isomerase (EC 5.3.1.23), no gene assigned. Rhea 19991, 19992; KEGG R04420; MetaNetX MNXR101759.
- 5-Methylthio-5-deoxy-D-ribulose 1-phosphate → 2,3-diketo-5-methylthio-1-phosphopentane + H2O in the cytosol. 5-Methylthio-5-deoxy-D-ribulose 1-phosphate dehydratase (EC 4.2.1.109), no gene assigned. Rhea 15550, 15549; KEGG R07392; MetaNetX MNXR125830.
- 2,3-diketo-5-methylthio-1-phosphopentane + H2O + O2 → 2-keto-4-methylthiobutyrate + Formate + 2 H+ + Phosphate in the cytosol. 2,3-diketo-5-methylthio-1-phosphopentane degradation reaction, no gene assigned. Rhea 27925, 27922; MetaNetX MNXR126322.
- 2-keto-4-methylthiobutyrate + L-Glutamine + H+ → L-Glutamate + L-Methionine in the cytosol. 2-keto-4-methylthiobutyrate transamination, no gene assigned. MetaNetX MNXR105128.
- 2 ATP + L-Glutamine + H2O + Bicarbonate → 2 ADP + Carbamoyl phosphate + L-Glutamate + 2 H+ + Phosphate in the cytosol. Carbamoyl-phosphate synthase (glutamine-hydrolysing) (EC 6.3.5.5), encoded by CAD. Rhea 18635, 18633; KEGG R00575; MetaNetX MNXR96485.
- H+ + Ornithine → CO2 + Putrescine in the cytosol. Ornithine Decarboxylase (EC 4.1.1.17), encoded by ODC1. Rhea 22964, 22967; KEGG R00670; MetaNetX MNXR102209.
- H2O + O2 + Putrescine → 4-Aminobutanal + Hydrogen peroxide + Ammonium in the cytosol. Putrescine:oxygen oxidoreductase (deaminating) (EC 1.4.3.10, 1.4.3.6, 1.4.3.22), encoded by AOC3 or AOC1 or AOC2 or AOC2. Rhea 18274, 18273; KEGG R01151; MetaNetX MNXR103334.
- 4-Aminobutanal + H2O + Nicotinamide adenine dinucleotide → 4-Aminobutanoate + 2 H+ + Nicotinamide adenine dinucleotide - reduced in the cytosol. Aminobutyraldehyde dehydrogenase (EC 1.2.1.19, 1.2.1.3, 1.2.1.-), encoded by ALDH9A1. Rhea 19108, 19105; KEGG R02549; MetaNetX MNXR95191.
- L 1 Pyrroline 3 hydroxy 5 carboxylate + H2O + H+ ⇌ L 4 Hydroxyglutamate semialdehyde in the mitochondria. L 1 Pyrroline 3 hydroxy 5 carboxylate spontaneous conversion to L 4 Hydroxyglutamate semialdehyde  mitochondrial, no gene assigned. KEGG R04443; MetaNetX MNXR102617.
- L 4 Hydroxyglutamate semialdehyde + H2O + Nicotinamide adenine dinucleotide ⇌ L erythro 4 Hydroxyglutamate + 2 H+ + Nicotinamide adenine dinucleotide - reduced in the mitochondria. L 4 hydroxyglutamate semialdehyde dehydrogenase  mitochondrial (EC 1.2.1.88), encoded by ALDH4A1 or ALDH4A1. Rhea 31246, 31244; KEGG R05051; MetaNetX MNXR95015.
- L 1 Pyrroline 3 hydroxy 5 carboxylate + 2 H2O + Nicotinamide adenine dinucleotide → L erythro 4 Hydroxyglutamate + H+ + Nicotinamide adenine dinucleotide - reduced in the mitochondria. L 1 pyrroline 3 hydroxy 5 carboxylate dehydrogenase (EC 1.5.1.12, 1.2.1.88), encoded by ALDH4A1 or ALDH4A1. Rhea 31155, 31158; KEGG R04444; MetaNetX MNXR102616.
- 1-Pyrroline-5-carboxylate + 2 H+ + Nicotinamide adenine dinucleotide phosphate - reduced → Nicotinamide adenine dinucleotide phosphate + L-Proline in the mitochondria. Pyrroline-5-carboxylate reductase, mitochondria (EC 1.5.1.2), encoded by PYCR1 or PYCR1. Rhea 14111, 14112; KEGG R01251; MetaNetX MNXR102302.
- 1-Pyrroline-5-carboxylate + 2 H+ + Nicotinamide adenine dinucleotide - reduced → Nicotinamide adenine dinucleotide + L-Proline in the mitochondria. Pyrroline-5-carboxylate reductase (m) (EC 1.5.1.2, 1.5.99.8), encoded by PYCR1 or PYCR1. Rhea 14106, 14105; KEGG R01248; MetaNetX MNXR102303.
- N(omega)-(L-Arginino)succinate ⇌ L-Arginine + Fumarate in the cytosol. Argininosuccinate lyase (EC 4.3.2.1), encoded by ASL. Rhea 24021, 24020; KEGG R01086; MetaNetX MNXR138059.
- L-Arginine + H+ + Nicotinamide adenine dinucleotide phosphate - reduced + O2 → H2O + Nicotinamide adenine dinucleotide phosphate + N-(omega)-Hydroxyarginine in the cytosol. L-Arginine,NADPH:oxygen oxidoreductase (N-(omega)-hydroxyarginine-forming) (EC 1.14.13.39), encoded by NOS1 or NOS2 or NOS2P2 or NOS2P1 or NOS3 or NOS2. MetaNetX MNXR102006.
- Nicotinamide adenine dinucleotide phosphate - reduced + 2 N-(omega)-Hydroxyarginine + 2 O2 → 2 L-Citrulline + 2 H2O + H+ + Nicotinamide adenine dinucleotide phosphate + 2 Nitric oxide in the cytosol. Nitric Oxide Synthase (NO forming) (EC 1.14.13.39), encoded by NOS1 or NOS2 or NOS2P1 or NOS2P2 or NOS3 or NOS2. MetaNetX MNXR102007.
- L-Aspartate + ATP + L-Citrulline → AMP + N(omega)-(L-Arginino)succinate + H+ + Diphosphate in the cytosol. Argininosuccinate synthase (EC 6.3.4.5), encoded by ASS1 or ASS1. Rhea 10933, 10935; KEGG R01954; MetaNetX MNXR138060.
- Flavin adenine dinucleotide oxidized + L-Proline → 1-Pyrroline-5-carboxylate + Flavin adenine dinucleotide reduced + H+ in the cytosol. Proline dehydrogenase (EC 1.5.-.-, 1.5.99.8), encoded by PRODH2. Rhea 26124, 26127; KEGG R10507; MetaNetX MNXR103187.
- 1-Pyrroline-5-carboxylate + 2 H+ + Nicotinamide adenine dinucleotide phosphate - reduced → Nicotinamide adenine dinucleotide phosphate + L-Proline in the cytosol. Pyrroline-5-carboxylate reductase (EC 1.5.1.2), encoded by PYCR3 or PYCR2. Rhea 14111, 14112; KEGG R01251; MetaNetX MNXR102302.
- Nicotinamide adenine dinucleotide + L-Proline → 1-Pyrroline-5-carboxylate + 2 H+ + Nicotinamide adenine dinucleotide - reduced in the cytosol. Proline oxidase  L proline  NAD (EC 1.5.1.2, 1.5.99.8), encoded by PRODH2. Rhea 14106, 14105; KEGG R01248; MetaNetX MNXR102303.
- 1-Pyrroline-5-carboxylate + 2 H+ + Nicotinamide adenine dinucleotide - reduced → Nicotinamide adenine dinucleotide + L-Proline in the cytosol. Pyrroline-5-carboxylate reductase(nadh) (EC 1.5.1.2, 1.5.99.8), encoded by PYCR3 or PYCR2. Rhea 14106, 14105; KEGG R01248; MetaNetX MNXR102303.

Genes: ALDH4A1, ALDH9A1, AMD1, ASL, ASS1, CAD, MTAP, NOS1, NOS2, NOS2P2, NOS2P1, NOS3, ODC1, PRODH2, AOC3, AOC1, AOC2, PYCR3, PYCR2, PYCR1, SRM